Fatty acid elongation (even-chain) in Homo sapiens
Subsystem of blankName (saracardoso/Metabolic_Models), a genome-scale metabolic model of Homo sapiens. It holds 20 reactions and 15 genes.

reaction | equation | compartment | EC | gene rule | PMID
MAR02190 | H+ + malonyl-CoA + palmitoyl-CoA => 3-oxooctadecanoyl-CoA + CO2 + CoA | cytosol | 2.3.1.199 | ELOVL5 or ELOVL1 or ELOVL4 or ELOVL3 or ELOVL7 or ELOVL6 or ELOVL2 | 16564093, 19505953, 17583696, 12032166, 11567032
MAR02191 | 3-oxooctadecanoyl-CoA + H+ + NADPH => 3-hydroxyoctadecanoyl-CoA + NADP+ | cytosol | 1.1.1.330 | HSD17B12 | 10479480, 12482854
MAR02193 | 3-hydroxyoctadecanoyl-CoA => (2E)-octadecenoyl-CoA + H2O | cytosol | 4.2.1.134 | HACD3 or HIGD2A or HACD1 or HACD4 or HACD2 | 16564093, 4379659
MAR02194 | (2E)-octadecenoyl-CoA + H+ + NADPH => NADP+ + stearoyl-CoA | cytosol | 1.3.1.93 | TECR or TECRL | 12482854, 10479480
MAR02201 | H+ + malonyl-CoA + stearoyl-CoA => 3-oxoeicosanoyl-CoA + CO2 + CoA | cytosol | 2.3.1.199 | ELOVL5 or ELOVL1 or ELOVL4 or ELOVL3 or ELOVL7 or ELOVL6 or ELOVL2 | 10479480
MAR02202 | 3-oxoeicosanoyl-CoA + H+ + NADPH => 3-hydroxyeicosanoyl-CoA + NADP+ | cytosol | 1.1.1.330 | HSD17B12 | 10479480
MAR02203 | 3-hydroxyeicosanoyl-CoA => (2E)-eicosenoyl-CoA + H2O | cytosol | 4.2.1.134 | HACD3 or HIGD2A or HACD1 or HACD4 or HACD2 | 10479480
MAR02204 | (2E)-eicosenoyl-CoA + H+ + NADPH => eicosanoyl-CoA + NADP+ | cytosol | 1.3.1.93 | TECR or TECRL | 10479480
MAR02205 | eicosanoyl-CoA + H+ + malonyl-CoA => 3-oxodocosanoyl-CoA + CO2 + CoA | cytosol | 2.3.1.199 | ELOVL5 or ELOVL1 or ELOVL4 or ELOVL3 or ELOVL7 or ELOVL6 or ELOVL2 | 10479480, 19826053
MAR02208 | 3-oxodocosanoyl-CoA + H+ + NADPH => 3-hydroxydocosanoyl-CoA + NADP+ | cytosol | 1.1.1.330 | HSD17B12 | 10479480
MAR02209 | 3-hydroxydocosanoyl-CoA => (2E)-docosenoyl-CoA + H2O | cytosol | 4.2.1.134 | HACD3 or HIGD2A or HACD1 or HACD4 or HACD2 | 10479480
MAR02210 | (2E)-docosenoyl-CoA + H+ + NADPH => docosanoyl-CoA + NADP+ | cytosol | 1.3.1.93 | TECR or TECRL | 10479480
MAR02211 | docosanoyl-CoA + H+ + malonyl-CoA => 3-oxotetracosanoyl-CoA + CO2 + CoA | cytosol | 2.3.1.199 | ELOVL5 or ELOVL1 or ELOVL4 or ELOVL3 or ELOVL7 or ELOVL6 or ELOVL2 | 10479480
MAR02212 | 3-oxotetracosanoyl-CoA + H+ + NADPH => 3-hydroxytetracosanoyl-CoA + NADP+ | cytosol | 1.1.1.330 | HSD17B12 | 10479480
MAR02213 | 3-hydroxytetracosanoyl-CoA => (2E)-tetracosenoyl-CoA + H2O | cytosol | 4.2.1.134 | HACD3 or HIGD2A or HACD1 or HACD4 or HACD2 | 10479480
MAR02214 | (2E)-tetracosenoyl-CoA + H+ + NADPH => NADP+ + tetracosanoyl-CoA | cytosol | 1.3.1.93 | TECR or TECRL | 10479480
MAR02215 | H+ + malonyl-CoA + tetracosanoyl-CoA => 3-oxohexacosanoyl-CoA + CO2 + CoA | cytosol | 2.3.1.199 | ELOVL5 or ELOVL1 or ELOVL4 or ELOVL3 or ELOVL7 or ELOVL6 or ELOVL2 | 18728184, 16036915
MAR02217 | 3-oxohexacosanoyl-CoA + H+ + NADPH => 3-hydroxyhexacosanoyl-CoA + NADP+ | cytosol | 1.1.1.330 | HSD17B12 | -
MAR02218 | 3-hydroxyhexacosanoyl-CoA => (2E)-hexacosenoyl-CoA + H2O | cytosol | 4.2.1.134 | HACD3 or HIGD2A or HACD1 or HACD4 or HACD2 | -
MAR02219 | (2E)-hexacosenoyl-CoA + H+ + NADPH => hexacosanoyl-CoA + NADP+ | cytosol | 1.3.1.93 | TECR or TECRL | -

Genes: ELOVL5, ELOVL1, ELOVL4, ELOVL3, ELOVL7, ELOVL6, ELOVL2, HSD17B12, HACD3, HIGD2A, HACD1, HACD4, HACD2, TECR, TECRL